Pathway: Carbon metabolism - Chromobacterium haemolyticum
KEGG pathway chae01200
Organism: Chromobacterium haemolyticum (Prokaryotes > Bacteria > Betaproteobacteria > Chromobacterium)
Derived from the reference map by orthology, which does not show that the pathway is active here.
Class: Pathway map

Carbon metabolism is the most basic aspect of life. This map presents an overall view of central carbon metabolism, where the number of carbons is shown for each compound denoted by a circle, excluding a cofactor (CoA, CoM, THF, or THMPT) that is replaced by an asterisk. The map contains carbon utilization pathways of glycolysis (map00010), pentose phosphate pathway (map00030), and citrate cycle (map00020), and six known carbon fixation pathways (map00710 and map00720) as well as some pathways of methane metabolism (map00680). The six carbon fixation pathways are: (1) reductive pentose phosphate cycle (Calvin cycle) in plants and cyanobacteria that perform oxygenic photosynthesis, (2) reductive citrate cycle in photosynthetic green sulfur bacteria and some chemolithoautotrophs, (3) 3-hydroxypropionate bi-cycle in photosynthetic green nonsulfur bacteria, two variants of 4-hydroxybutyrate pathways in Crenarchaeota called (4) hydroxypropionate-hydroxybutyrate cycle and (5) dicarboxylate-hydroxybutyrate cycle, and (6) reductive acetyl-CoA pathway in methanogenic bacteria.

## Glycolysis (Embden-Meyerhof pathway), glucose => pyruvate (module M00001, complete in this genome)
Step 1: alpha-D-Glucose => alpha-D-Glucose 6-phosphate. ATP + alpha-D-Glucose <=> ADP + alpha-D-Glucose 6-phosphate (R01786, EC 2.7.1.2). Catalysed by glucokinase: glk (CH06BL_48260).
Step 2: alpha-D-Glucose 6-phosphate <=> D-Fructose 6-phosphate (R13199, EC 5.3.1.9). Catalysed by glucose-6-phosphate isomerase: pgi (CH06BL_24860), pgi1 (CH06BL_48280).
Step 3: D-Fructose 6-phosphate => D-Fructose 1,6-bisphosphate. ATP + D-Fructose 6-phosphate <=> ADP + D-Fructose 1,6-bisphosphate (R00756, EC 2.7.1.11). Catalysed by ATP-dependent phosphofructokinase / diphosphate-dependent phosphofructokinase: pfp (CH06BL_30060).
Step 4: D-Fructose 1,6-bisphosphate <=> Glycerone phosphate + D-Glyceraldehyde 3-phosphate (R01068, EC 4.1.2.13). Catalysed by fructose-bisphosphate aldolase, class II: fba (CH06BL_46320).
Step 5: Glycerone phosphate <=> D-Glyceraldehyde 3-phosphate. D-Glyceraldehyde 3-phosphate <=> Glycerone phosphate (R01015, EC 5.3.1.1). Catalysed by triosephosphate isomerase (TIM): tpiA (CH06BL_36590).
Step 6: D-Glyceraldehyde 3-phosphate <=> 3-Phospho-D-glyceroyl phosphate. D-Glyceraldehyde 3-phosphate + Orthophosphate + NAD+ <=> 3-Phospho-D-glyceroyl phosphate + NADH + H+ (R01061, EC 1.2.1.12). Catalysed by glyceraldehyde 3-phosphate dehydrogenase (phosphorylating): hexC (CH06BL_43980), gapA (CH06BL_46360).
Step 7: 3-Phospho-D-glyceroyl phosphate <=> 3-Phospho-D-glycerate. ATP + 3-Phospho-D-glycerate <=> ADP + 3-Phospho-D-glyceroyl phosphate (R01512, EC 2.7.2.3). Catalysed by phosphoglycerate kinase: pgk (CH06BL_46340).
Step 8: 3-Phospho-D-glycerate <=> 2-Phospho-D-glycerate. 2-Phospho-D-glycerate <=> 3-Phospho-D-glycerate (R01518, EC 5.4.2.11, 5.4.2.12). Catalysed by 2,3-bisphosphoglycerate-independent phosphoglycerate mutase: gpmI (CH06BL_34270); 2,3-bisphosphoglycerate-dependent phosphoglycerate mutase: CH06BL_29660.
Step 9: 2-Phospho-D-glycerate <=> Phosphoenolpyruvate. 2-Phospho-D-glycerate <=> Phosphoenolpyruvate + H2O (R00658, EC 4.2.1.11). Catalysed by enolase 1/2/3: eno (CH06BL_10490).
Step 10: Phosphoenolpyruvate => Pyruvate. ATP + Pyruvate <=> ADP + Phosphoenolpyruvate (R00200, EC 2.7.1.40). Catalysed by pyruvate kinase: pyk (CH06BL_46860).

## Citrate cycle (TCA cycle, Krebs cycle) (module M00009, complete in this genome)
Step 1: Acetyl-CoA + Oxaloacetate <=> Citrate. Citrate + CoA <=> Acetyl-CoA + H2O + Oxaloacetate (R00351, EC 2.3.3.1, 2.3.3.5). Catalysed by citrate synthase: gltA (CH06BL_07340); 2-methylcitrate synthase: prpC (CH06BL_18860).
Step 2: Citrate => Isocitrate. Citrate <=> cis-Aconitate + H2O (R01325, EC 4.2.1.3). Catalysed by aconitate hydratase 2 / 2-methylisocitrate dehydratase: acnB (CH06BL_23260); aconitate hydratase A / 2-methylisocitrate dehydratase: citB (CH06BL_19280). Then: Isocitrate <=> cis-Aconitate + H2O (R01900, EC 4.2.1.3). Catalysed by aconitate hydratase 2 / 2-methylisocitrate dehydratase: acnB; aconitate hydratase A / 2-methylisocitrate dehydratase: citB. Alternatively: Citrate <=> Isocitrate (R01324, EC 4.2.1.3). Catalysed by aconitate hydratase 2 / 2-methylisocitrate dehydratase: acnB; aconitate hydratase A / 2-methylisocitrate dehydratase: citB.
Step 3: Isocitrate => 2-Oxoglutarate. Isocitrate + NADP+ <=> Oxalosuccinate + NADPH + H+ (R01899, EC 1.1.1.42). Catalysed by isocitrate dehydrogenase: icd2 (CH06BL_36110), icd (CH06BL_36120). Then: Oxalosuccinate <=> 2-Oxoglutarate + CO2 (R00268, EC 1.1.1.42). Catalysed by isocitrate dehydrogenase: icd2, icd. Alternatively: Isocitrate + NADP+ <=> 2-Oxoglutarate + CO2 + NADPH + H+ (R00267, EC 1.1.1.42). Catalysed by isocitrate dehydrogenase: icd2, icd.
Step 4: 2-Oxoglutarate + Enzyme N6-(lipoyl)lysine => [Dihydrolipoyllysine-residue succinyltransferase] S-succinyldihydrolipoyllysine. 2-Oxoglutarate + Thiamin diphosphate <=> 3-Carboxy-1-hydroxypropyl-ThPP + CO2 (R00621, EC 1.2.4.2). Catalysed by 2-oxoglutarate dehydrogenase E1 component: sucA (CH06BL_07350). Then: 3-Carboxy-1-hydroxypropyl-ThPP + Enzyme N6-(lipoyl)lysine <=> [Dihydrolipoyllysine-residue succinyltransferase] S-succinyldihydrolipoyllysine + Thiamin diphosphate (R03316, EC 1.2.4.2). Catalysed by 2-oxoglutarate dehydrogenase E1 component: sucA. Alternatively: 2-Oxoglutarate + Enzyme N6-(lipoyl)lysine <=> [Dihydrolipoyllysine-residue succinyltransferase] S-succinyldihydrolipoyllysine + CO2 (R01700, EC 1.2.4.2). Catalysed by 2-oxoglutarate dehydrogenase E1 component: sucA.
Step 5: [Dihydrolipoyllysine-residue succinyltransferase] S-succinyldihydrolipoyllysine => Succinyl-CoA + Enzyme N6-(dihydrolipoyl)lysine. Succinyl-CoA + Enzyme N6-(dihydrolipoyl)lysine <=> CoA + [Dihydrolipoyllysine-residue succinyltransferase] S-succinyldihydrolipoyllysine (R02570, EC 2.3.1.61). Catalysed by 2-oxoglutarate dehydrogenase E2 component (dihydrolipoamide succinyltransferase): sucB (CH06BL_07360).
Step 6: Enzyme N6-(dihydrolipoyl)lysine => Enzyme N6-(lipoyl)lysine. Enzyme N6-(dihydrolipoyl)lysine + NAD+ <=> Enzyme N6-(lipoyl)lysine + NADH + H+ (R07618, EC 1.8.1.4). Catalysed by dihydrolipoyl dehydrogenase: CH06BL_07380, CH06BL_17060, CH06BL_44360.
Step 7: Succinyl-CoA <=> Succinate. ATP + Succinate + CoA <=> ADP + Orthophosphate + Succinyl-CoA (R00405, EC 6.2.1.5). Catalysed by succinyl-CoA synthetase alpha subunit: CH06BL_07400; succinyl-CoA synthetase beta subunit: sucC (CH06BL_07390).
Step 8: Succinate <=> Fumarate. Quinone + Succinate <=> Hydroquinone + Fumarate (R02164, EC 1.3.5.1). Catalysed by succinate dehydrogenase flavoprotein subunit: CH06BL_07310; succinate dehydrogenase iron-sulfur subunit: sdhB (CH06BL_07320); succinate dehydrogenase cytochrome b subunit: sdhC (CH06BL_07290); succinate dehydrogenase membrane anchor subunit: sdhD (CH06BL_07300); succinate dehydrogenase flavoprotein subunit: frdA (CH06BL_31700); succinate dehydrogenase iron-sulfur subunit: CH06BL_31690; succinate dehydrogenase subunit C: CH06BL_31680; succinate dehydrogenase subunit D: CH06BL_31670.
Step 9: Fumarate <=> (S)-Malate. (S)-Malate <=> Fumarate + H2O (R01082, EC 4.2.1.2). Catalysed by fumarate hydratase, class I: fumB (CH06BL_12600); fumarate hydratase, class II: fumC (CH06BL_19270).
Step 10: (S)-Malate <=> Oxaloacetate. (S)-Malate + NAD+ <=> Oxaloacetate + NADH + H+ (R00342, EC 1.1.1.37). Catalysed by malate dehydrogenase: mdh (CH06BL_07270).

## Methylcitrate cycle (module M00982, complete in this genome)
Step 1: Oxaloacetate + Propanoyl-CoA <=> 2-Methylcitrate. 2-Methylcitrate + CoA <=> Propanoyl-CoA + Oxaloacetate + H2O (R00931, EC 2.3.3.5). Catalysed by 2-methylcitrate synthase: prpC.
Step 2: 2-Methylcitrate => 2-Methyl-trans-aconitate. 2-Methylcitrate <=> 2-Methyl-trans-aconitate + H2O (R11263, EC 4.2.1.117). Catalysed by 2-methylcitrate dehydratase (2-methyl-trans-aconitate forming): CH06BL_18850.
Step 3: 2-Methyl-trans-aconitate <=> (Z)-But-2-ene-1,2,3-tricarboxylate (R11264, EC 5.3.3.-). Catalysed by 2-methylaconitate isomerase: CH06BL_16980, CH06BL_18830.
Step 4: (Z)-But-2-ene-1,2,3-tricarboxylate <=> (2S,3R)-3-Hydroxybutane-1,2,3-tricarboxylate. (2S,3R)-3-Hydroxybutane-1,2,3-tricarboxylate <=> (Z)-But-2-ene-1,2,3-tricarboxylate + H2O (R04425, EC 4.2.1.99). Catalysed by aconitate hydratase 2 / 2-methylisocitrate dehydratase: acnB; aconitate hydratase A / 2-methylisocitrate dehydratase: citB.
Step 5: (2S,3R)-3-Hydroxybutane-1,2,3-tricarboxylate <=> Succinate. (2S,3R)-3-Hydroxybutane-1,2,3-tricarboxylate <=> Pyruvate + Succinate (R00409, EC 4.1.3.30). Catalysed by isocitrate/methylisocitrate lyase: aceA (CH06BL_09140); methylisocitrate lyase: prpB (CH06BL_18880).
Step 6: Succinate <=> Fumarate. Reaction R02164 (CH06BL_07310, sdhB, sdhC, sdhD, frdA, CH06BL_31690, CH06BL_31680, CH06BL_31670), as in step 8 of module M00009.
Step 7: Fumarate <=> (S)-Malate. Reaction R01082 (fumB, fumC), as in step 9 of module M00009.
Step 8: (S)-Malate <=> Oxaloacetate. Reaction R00342 (mdh), as in step 10 of module M00009.

## Pentose phosphate pathway, non-oxidative phase, fructose-6P => ribose-5P (module M00007, complete in this genome)
Step 1: D-Fructose 6-phosphate + D-Glyceraldehyde 3-phosphate <=> D-Erythrose 4-phosphate + D-Xylulose 5-phosphate (R01067, EC 2.2.1.1). Catalysed by transketolase: tklB (CH06BL_39490), tkt (CH06BL_39500), tktA (CH06BL_46370).
Step 2: D-Erythrose 4-phosphate + D-Fructose 6-phosphate <=> Sedoheptulose 7-phosphate + D-Glyceraldehyde 3-phosphate. Sedoheptulose 7-phosphate + D-Glyceraldehyde 3-phosphate <=> D-Erythrose 4-phosphate + D-Fructose 6-phosphate (R08575, EC 2.2.1.2). Catalysed by transaldolase: tal (CH06BL_43940).
Step 3: Sedoheptulose 7-phosphate + D-Glyceraldehyde 3-phosphate <=> D-Ribose 5-phosphate + D-Xylulose 5-phosphate (R01641, EC 2.2.1.1). Catalysed by transketolase: tklB, tkt, tktA.
Step 4: D-Xylulose 5-phosphate <=> D-Ribulose 5-phosphate. D-Ribulose 5-phosphate <=> D-Xylulose 5-phosphate (R01529, EC 5.1.3.1). Catalysed by ribulose-phosphate 3-epimerase: rpe (CH06BL_19870).
Step 5: D-Ribulose 5-phosphate <=> D-Ribose 5-phosphate. D-Ribose 5-phosphate <=> D-Ribulose 5-phosphate (R01056, EC 5.3.1.6). Catalysed by ribose 5-phosphate isomerase A: rpiA (CH06BL_35080); ribose 5-phosphate isomerase B: CH06BL_31580.

## Glyoxylate cycle (module M00012, complete in this genome)
Step 1: Acetyl-CoA + Oxaloacetate <=> Citrate. Reaction R00351 (gltA, prpC), as in step 1 of module M00009.
Step 2: Citrate => cis-Aconitate. Reaction R01325 (acnB, citB), as in step 2 of module M00009.
Step 3: cis-Aconitate => Isocitrate. Reaction R01900 (acnB, citB), as in step 2 of module M00009.
Step 4: Isocitrate => Glyoxylate. Isocitrate <=> Succinate + Glyoxylate (R00479, EC 4.1.3.1). Catalysed by isocitrate/methylisocitrate lyase: aceA.
Step 5: Acetyl-CoA + Glyoxylate <=> (S)-Malate. (S)-Malate + CoA <=> Acetyl-CoA + H2O + Glyoxylate (R00472, EC 2.3.3.9). Catalysed by malate synthase: aceB (CH06BL_08610).
Step 6: (S)-Malate <=> Oxaloacetate. Reaction R00342 (mdh), as in step 10 of module M00009.

## Entner-Doudoroff pathway, glucose-6P => glyceraldehyde-3P + pyruvate (module M00008, complete in this genome)
Step 1: beta-D-Glucose 6-phosphate => D-Glucono-1,5-lactone 6-phosphate. beta-D-Glucose 6-phosphate + NADP+ <=> D-Glucono-1,5-lactone 6-phosphate + NADPH + H+ (R02736, EC 1.1.1.363, 1.1.1.49). Catalysed by glucose-6-phosphate 1-dehydrogenase: zwf (CH06BL_48240).
Step 2: D-Glucono-1,5-lactone 6-phosphate => 6-Phospho-D-gluconate. D-Glucono-1,5-lactone 6-phosphate + H2O <=> 6-Phospho-D-gluconate (R02035, EC 3.1.1.31). Catalysed by 6-phosphogluconolactonase: CH06BL_48250.
Step 3: 6-Phospho-D-gluconate => 2-Dehydro-3-deoxy-6-phospho-D-gluconate. 6-Phospho-D-gluconate <=> 2-Dehydro-3-deoxy-6-phospho-D-gluconate + H2O (R02036, EC 4.2.1.12). Catalysed by phosphogluconate dehydratase: edd (CH06BL_48230).
Step 4: 2-Dehydro-3-deoxy-6-phospho-D-gluconate <=> D-Glyceraldehyde 3-phosphate + Pyruvate (R05605, EC 4.1.2.14). Catalysed by 2-dehydro-3-deoxyphosphogluconate aldolase / (4S)-4-hydroxy-2-oxoglutarate aldolase: CH06BL_48220.

## Glycine cleavage system (module M00621, complete in this genome)
Step 1: Glycine + Lipoylprotein <=> [Protein]-S8-aminomethyldihydrolipoyllysine + CO2 (R03425, EC 1.4.4.2). Catalysed by glycine cleavage system P protein (glycine dehydrogenase): gcvP (CH06BL_10800).
Step 2: [Protein]-S8-aminomethyldihydrolipoyllysine + Tetrahydrofolate <=> Dihydrolipoylprotein + 5,10-Methylenetetrahydrofolate + Ammonia (R04125, EC 2.1.2.10). Catalysed by glycine cleavage system T protein (aminomethyltransferase): gcvT (CH06BL_10780).
Step 3: Dihydrolipoylprotein => Lipoylprotein. Dihydrolipoylprotein + NAD+ <=> Lipoylprotein + NADH + H+ (R03815, EC 1.8.1.4). Catalysed by dihydrolipoyl dehydrogenase: CH06BL_07380, CH06BL_17060, CH06BL_44360.
Step 4: From the substrate of step 2: Glycine + Tetrahydrofolate => Ammonia + 5,10-Methylenetetrahydrofolate. Glycine + Tetrahydrofolate + NAD+ <=> 5,10-Methylenetetrahydrofolate + Ammonia + CO2 + NADH + H+ (R01221, EC 1.4.1.27). Catalysed by glycine cleavage system P protein (glycine dehydrogenase): gcvP; dihydrolipoyl dehydrogenase: CH06BL_07380, CH06BL_17060, CH06BL_44360; glycine cleavage system T protein (aminomethyltransferase): gcvT; glycine cleavage system H protein: gcvH (CH06BL_10790).

## Cysteine biosynthesis, serine => cysteine (module M00021, complete in this genome)
Step 1: L-Serine => O-Acetyl-L-serine. L-Serine + Acetyl-CoA <=> O-Acetyl-L-serine + CoA (R00586, EC 2.3.1.30). Catalysed by serine O-acetyltransferase: CH06BL_01860.
Step 2: O-Acetyl-L-serine + Hydrogen sulfide => L-Cysteine. O-Acetyl-L-serine + Hydrogen sulfide <=> L-Cysteine + Acetate (R00897, EC 2.5.1.47). Catalysed by cysteine synthase: CH06BL_04990, cysK (CH06BL_08670).

## Phosphate acetyltransferase-acetate kinase pathway, acetyl-CoA => acetate (module M00579, complete in this genome)
Step 1: Acetyl-CoA <=> Acetyl phosphate. Acetyl-CoA + Orthophosphate <=> CoA + Acetyl phosphate (R00230, EC 2.3.1.8). Catalysed by phosphate acetyltransferase: CH06BL_06280; phosphate acetyltransferase: CH06BL_28510, pta (CH06BL_32510).
Step 2: Acetyl phosphate <=> Acetate. ATP + Acetate <=> ADP + Acetyl phosphate (R00315, EC 2.7.2.1). Catalysed by acetate kinase: ackA (CH06BL_06270), ackA (CH06BL_28520).

## Reductive pentose phosphate cycle (Calvin cycle) (module M00165, partly present)
Step 1: CO2 + D-Ribulose 1,5-bisphosphate => 3-Phospho-D-glycerate. Reaction R00024. No gene is listed for this step.
Step 2: 3-Phospho-D-glycerate <=> 3-Phospho-D-glyceroyl phosphate. Reaction R01512 (pgk), as in step 7 of module M00001.
Step 3: 3-Phospho-D-glyceroyl phosphate <=> D-Glyceraldehyde 3-phosphate. Reaction R01061 (hexC, gapA), as in step 6 of module M00001.
Step 4: D-Glyceraldehyde 3-phosphate <=> Glycerone phosphate. Reaction R01015 (tpiA), as in step 5 of module M00001.
Step 5: D-Glyceraldehyde 3-phosphate + Glycerone phosphate <=> D-Fructose 1,6-bisphosphate. Reaction R01068 (fba), as in step 4 of module M00001.
Step 6: D-Fructose 1,6-bisphosphate => D-Fructose 6-phosphate. D-Fructose 1,6-bisphosphate + H2O <=> D-Fructose 6-phosphate + Orthophosphate (R00762, EC 3.1.3.11). Catalysed by fructose-1,6-bisphosphatase I: fbp (CH06BL_23290).
Step 7: D-Fructose 6-phosphate + D-Glyceraldehyde 3-phosphate <=> D-Erythrose 4-phosphate + D-Xylulose 5-phosphate. Reaction R01067 (tklB, tkt, tktA), as in step 1 of module M00007.
Step 8: D-Erythrose 4-phosphate + Glycerone phosphate => Sedoheptulose 1,7-bisphosphate. Sedoheptulose 1,7-bisphosphate <=> Glycerone phosphate + D-Erythrose 4-phosphate (R01829, EC 4.1.2.13). Catalysed by fructose-bisphosphate aldolase, class II: fba.
Step 9: From the product of step 7: D-Erythrose 4-phosphate + D-Fructose 6-phosphate <=> Sedoheptulose 7-phosphate + D-Glyceraldehyde 3-phosphate. Reaction R08575 (tal), as in step 2 of module M00007.
Step 10: From the product of step 8: Sedoheptulose 1,7-bisphosphate => Sedoheptulose 7-phosphate. Reaction R01845. No gene is listed for this step.
Step 11: Sedoheptulose 7-phosphate + D-Glyceraldehyde 3-phosphate <=> D-Ribose 5-phosphate + D-Xylulose 5-phosphate. Reaction R01641 (tklB, tkt, tktA), as in step 3 of module M00007.
Step 12: D-Ribose 5-phosphate <=> D-Ribulose 5-phosphate. Reaction R01056 (rpiA, CH06BL_31580), as in step 5 of module M00007.
Step 13: From the product of step 11: D-Xylulose 5-phosphate <=> D-Ribulose 5-phosphate. Reaction R01529 (rpe), as in step 4 of module M00007.
Step 14: D-Ribulose 5-phosphate => D-Ribulose 1,5-bisphosphate. Reaction R01523. No gene is listed for this step.

## Photorespiration (module M00532, partly present)
Step 1: D-Ribulose 1,5-bisphosphate => 2-Phosphoglycolate + 3-Phospho-D-glycerate. Reaction R03140. No gene is listed for this step.
Step 2: 2-Phosphoglycolate => Glycolate. Reaction R01334. No gene is listed for this step.
Step 3: Glycolate + Oxygen => Glyoxylate + Hydrogen peroxide. Reaction R00475. No gene is listed for this step.
Step 4: Hydrogen peroxide => Oxygen. 2 Hydrogen peroxide <=> Oxygen + 2 H2O (R00009, EC 1.11.1.6). Catalysed by catalase: katB (CH06BL_48130).
Step 5: From the product of step 3: Glyoxylate + L-Glutamate => 2-Oxoglutarate + Glycine. Glycine + 2-Oxoglutarate <=> Glyoxylate + L-Glutamate (R00372, EC 2.6.1.44). Catalysed by alanine-glyoxylate transaminase / serine-glyoxylate transaminase / serine-pyruvate transaminase: agxT (CH06BL_40350).
* Alternative to step 5: Glyoxylate => Glycine. L-Alanine + Glyoxylate <=> Pyruvate + Glycine (R00369, EC 2.6.1.44). Catalysed by alanine-glyoxylate transaminase / serine-glyoxylate transaminase / serine-pyruvate transaminase: agxT.
Step 6: Glycine => L-Serine. 5,10-Methylenetetrahydrofolate + Glycine + H2O <=> Tetrahydrofolate + L-Serine (R00945, EC 2.1.2.1). Catalysed by glycine hydroxymethyltransferase: glyA1 (CH06BL_34650).
Step 7: L-Serine + Glyoxylate <=> Hydroxypyruvate + Glycine (R00588, EC 2.6.1.45). Catalysed by alanine-glyoxylate transaminase / serine-glyoxylate transaminase / serine-pyruvate transaminase: agxT.
Step 8: Hydroxypyruvate => D-Glycerate. D-Glycerate + NAD+ <=> Hydroxypyruvate + NADH + H+ (R01388, EC 1.1.1.29). Catalysed by glycerate dehydrogenase: hprA (CH06BL_38760).
Step 9: D-Glycerate => 3-Phospho-D-glycerate. Reaction R01514. No gene is listed for this step.
Step 10: From the product of step 7: Glycine => Ammonia. Reaction R01221 (gcvP, CH06BL_07380, CH06BL_17060, CH06BL_44360, gcvT, gcvH), as in step 4 of module M00621.

## Serine biosynthesis, glycerate-3P => serine (module M00020, partly present)
Step 1: 3-Phospho-D-glycerate => 3-Phosphonooxypyruvate. Reaction R01513. No gene is listed for this step.
Step 2: 3-Phosphonooxypyruvate => O-Phospho-L-serine. O-Phospho-L-serine + 2-Oxoglutarate <=> 3-Phosphonooxypyruvate + L-Glutamate (R04173, EC 2.6.1.52). Catalysed by phosphoserine aminotransferase: serC (CH06BL_20320).
Step 3: O-Phospho-L-serine => L-Serine. O-Phospho-L-serine + H2O <=> L-Serine + Orthophosphate (R00582, EC 3.1.3.3). Catalysed by phosphoserine phosphatase: CH06BL_32370.

## C4-dicarboxylic acid cycle, NADP - malic enzyme type (module M00172, partly present)
Step 1: Phosphoenolpyruvate => Oxaloacetate. Orthophosphate + Oxaloacetate <=> H2O + Phosphoenolpyruvate + CO2 (R00345, EC 4.1.1.31). Catalysed by phosphoenolpyruvate carboxylase: ppc (CH06BL_45140).
Step 2: Oxaloacetate <=> (S)-Malate. Reaction R00343. No gene is listed for this step.
Step 3: (S)-Malate <=> Pyruvate + CO2. (S)-Malate + NADP+ <=> Pyruvate + CO2 + NADPH + H+ (R00216, EC 1.1.1.40). Catalysed by malate dehydrogenase (oxaloacetate-decarboxylating)(NADP+): maeB (CH06BL_05110).
Step 4: Pyruvate => Phosphoenolpyruvate. Reaction R00206. No gene is listed for this step.

## Further reactions
* Acetyl-CoA => Malonyl-CoA. ATP + Acetyl-CoA + HCO3- <=> ADP + Orthophosphate + Malonyl-CoA (R00742, EC 6.4.1.2). Catalysed by acetyl-CoA carboxylase, biotin carboxylase subunit: accC (CH06BL_06190); acetyl-CoA carboxylase carboxyl transferase subunit alpha: accA-2 (CH06BL_29400); acetyl-CoA carboxylase carboxyl transferase subunit beta: accD (CH06BL_17420); acetyl-CoA carboxylase biotin carboxyl carrier protein: CH06BL_06180; acetyl-CoA/propionyl-CoA/long-chain acyl-CoA carboxylase, biotin carboxylase, biotin carboxyl carrier protein: CH06BL_36830.
* Propanoyl-CoA => (S)-Methylmalonyl-CoA. ATP + Propanoyl-CoA + HCO3- <=> ADP + Orthophosphate + (S)-Methylmalonyl-CoA (R01859, EC 6.4.1.3). Catalysed by acetyl-CoA/propionyl-CoA/long-chain acyl-CoA carboxylase, biotin carboxylase, biotin carboxyl carrier protein: CH06BL_36830.
* (S)-3-Hydroxybutanoyl-CoA <=> Acetoacetyl-CoA. (S)-3-Hydroxybutanoyl-CoA + NAD+ <=> Acetoacetyl-CoA + NADH + H+ (R01975, EC 1.1.1.35). Catalysed by 3-hydroxyacyl-CoA dehydrogenase: fadB (CH06BL_24250).
* Acetoacetyl-CoA <=> Acetyl-CoA. 2 Acetyl-CoA <=> CoA + Acetoacetyl-CoA (R00238, EC 2.3.1.9). Catalysed by acetyl-CoA C-acetyltransferase: atoB (CH06BL_17810), fadA (CH06BL_19740).
* Pyruvate => Phosphoenolpyruvate. ATP + Pyruvate + H2O <=> AMP + Phosphoenolpyruvate + Orthophosphate (R00199, EC 2.7.9.2). Catalysed by pyruvate, water dikinase: ppsA (CH06BL_06600).
* Acetoacetyl-CoA <=> (R)-3-Hydroxybutanoyl-CoA. (R)-3-Hydroxybutanoyl-CoA + NADP+ <=> Acetoacetyl-CoA + NADPH + H+ (R01977, EC 1.1.1.36). Catalysed by acetoacetyl-CoA reductase: phbB-1 (CH06BL_24910).
* (R)-3-Hydroxybutanoyl-CoA <=> Crotonoyl-CoA. (R)-3-Hydroxybutanoyl-CoA <=> Crotonoyl-CoA + H2O (R03027, EC 4.2.1.55). Catalysed by 3-hydroxybutyryl-CoA dehydratase: phaJ (CH06BL_39090).
* beta-D-Glucose 6-phosphate => D-Glucono-1,5-lactone 6-phosphate. beta-D-Glucose 6-phosphate + NAD+ <=> D-Glucono-1,5-lactone 6-phosphate + NADH + H+ (R10907, EC 1.1.1.363). Catalysed by glucose-6-phosphate 1-dehydrogenase: zwf.
* Acetate => Acetyl-CoA. ATP + Acetate + CoA <=> AMP + Diphosphate + Acetyl-CoA (R00235, EC 6.2.1.1). Catalysed by acetyl-CoA synthetase: acsA (CH06BL_14680).
* 10-Formyltetrahydrofolate => 5,10-Methenyltetrahydrofolate. 5,10-Methenyltetrahydrofolate + H2O <=> 10-Formyltetrahydrofolate + H+ (R01655, EC 3.5.4.9). Catalysed by methylenetetrahydrofolate dehydrogenase (NADP+) / methenyltetrahydrofolate cyclohydrolase: folD (CH06BL_11820).
* 5,10-Methenyltetrahydrofolate => 5,10-Methylenetetrahydrofolate. 5,10-Methylenetetrahydrofolate + NADP+ <=> 5,10-Methenyltetrahydrofolate + NADPH (R01220, EC 1.5.1.5). Catalysed by methylenetetrahydrofolate dehydrogenase (NADP+) / methenyltetrahydrofolate cyclohydrolase: folD.
* 5,10-Methylenetetrahydrofolate => 5-Methyltetrahydrofolate. 5-Methyltetrahydrofolate + NAD+ <=> 5,10-Methylenetetrahydrofolate + NADH + H+ (R07168, EC 1.5.1.54). Catalysed by methylenetetrahydrofolate reductase (NADH): metF (CH06BL_36360).
* 3-Oxopropanoate => Acetyl-CoA. 3-Oxopropanoate + CoA + NAD+ <=> Acetyl-CoA + CO2 + NADH + H+ (R00705, EC 1.2.1.18, 1.2.1.27). Catalysed by malonate-semialdehyde dehydrogenase (acetylating) / methylmalonate-semialdehyde dehydrogenase: mmsA-1 (CH06BL_04090), mmsA (CH06BL_19710).
* 3-Oxopropanoate => Acetyl-CoA. 3-Oxopropanoate + CoA + NADP+ <=> Acetyl-CoA + CO2 + NADPH + H+ (R00706, EC 1.2.1.18). Catalysed by malonate-semialdehyde dehydrogenase (acetylating) / methylmalonate-semialdehyde dehydrogenase: mmsA-1, mmsA.
* D-Ribose 5-phosphate <=> 5-Phospho-alpha-D-ribose 1-diphosphate. ATP + D-Ribose 5-phosphate <=> AMP + 5-Phospho-alpha-D-ribose 1-diphosphate (R01049, EC 2.7.6.1). Catalysed by ribose-phosphate pyrophosphokinase: CH06BL_00230, prs (CH06BL_39900).
* Pyruvate => Acetyl-CoA. Pyruvate + CoA + NAD+ <=> Acetyl-CoA + CO2 + NADH + H+ (R00209, EC 1.2.1.104). Catalysed by pyruvate dehydrogenase E1 component: pdhA (CH06BL_44380); dihydrolipoyl dehydrogenase: CH06BL_07380, CH06BL_17060, CH06BL_44360; pyruvate dehydrogenase E2 component (dihydrolipoyllysine-residue acetyltransferase): aceF (CH06BL_44370).
* (S)-3-Hydroxybutanoyl-CoA <=> Acetoacetyl-CoA. (S)-3-Hydroxybutanoyl-CoA + NADP+ <=> Acetoacetyl-CoA + NADPH + H+ (R01976, EC 1.1.1.157). Catalysed by 3-hydroxybutyryl-CoA dehydrogenase: hbdA (CH06BL_19720), CH06BL_41540.
* 2-Oxoglutarate => Succinyl-CoA. 2-Oxoglutarate + CoA + NAD+ <=> Succinyl-CoA + CO2 + NADH + H+ (R08549, EC 1.2.1.105). Catalysed by 2-oxoglutarate dehydrogenase E1 component: sucA; dihydrolipoyl dehydrogenase: CH06BL_07380, CH06BL_17060, CH06BL_44360; 2-oxoglutarate dehydrogenase E2 component (dihydrolipoamide succinyltransferase): sucB.
* alpha-D-Glucose 6-phosphate <=> beta-D-Fructose 6-phosphate (R02740, EC 5.3.1.9). Catalysed by glucose-6-phosphate isomerase: pgi, pgi1.
* L-Serine => Ammonia + Pyruvate. L-Serine <=> Pyruvate + Ammonia (R00220, EC 4.3.1.17, 4.3.1.19). Catalysed by L-serine dehydratase: sdaA (CH06BL_17870), sdaA (CH06BL_28640); threonine dehydratase: CH06BL_18570, CH06BL_30290, ilvA (CH06BL_32720).
* Ammonia => Carbamoyl phosphate. ATP + Ammonia + HCO3- <=> ADP + Carbamoyl phosphate + H2O (R00150, EC 2.7.2.2). Catalysed by carbamate kinase: arcC (CH06BL_38660).
* Formate => CO2. Formate + NAD+ <=> H+ + CO2 + NADH (R00519, EC 1.17.1.9). Catalysed by formate dehydrogenase major subunit: fdsA (CH06BL_16560), CH06BL_37460, CH06BL_37470; formate dehydrogenase iron-sulfur subunit: fdsB (CH06BL_16550), fdoH (CH06BL_37480); formate dehydrogenase subunit delta: CH06BL_16570; formate dehydrogenase subunit gamma: CH06BL_16540, fdoI (CH06BL_37490).
* D-Gluconic acid => 6-Phospho-D-gluconate. ATP + D-Gluconic acid <=> ADP + 6-Phospho-D-gluconate (R01737, EC 2.7.1.12). Catalysed by gluconokinase: gntK (CH06BL_24400).
* Formaldehyde => Formate. S-Formylglutathione + H2O <=> Formate + Glutathione (R00527, EC 3.1.2.12). Catalysed by S-formylglutathione hydrolase: frmB (CH06BL_41820).
* Formaldehyde => Formate. S-(Hydroxymethyl)glutathione + NAD+ <=> S-Formylglutathione + NADH + H+ (R06983, EC 1.1.1.284). Catalysed by S-(hydroxymethyl)glutathione dehydrogenase / alcohol dehydrogenase: CH06BL_41810.
* Formamide => Formate + Ammonia. Formamide + H2O <=> Formate + Ammonia (R00524, EC 3.5.1.49). Catalysed by formamidase: CH06BL_16590.

## Modules complete in this genome
* Cysteine biosynthesis, serine => cysteine (M00021)
* Citrate cycle, first carbon oxidation, oxaloacetate => 2-oxoglutarate (M00010)
* Citrate cycle, second carbon oxidation, 2-oxoglutarate => oxaloacetate (M00011)
* Glyoxylate cycle (M00012)
* Glycolysis, core module involving three-carbon compounds (M00002)
* PRPP biosynthesis, ribose-5P => PRPP (M00005)
* Glycolysis (Embden-Meyerhof pathway), glucose => pyruvate (M00001)
* Pentose phosphate pathway, non-oxidative phase, fructose-6P => ribose-5P (M00007)
* Entner-Doudoroff pathway, glucose-6P => glyceraldehyde-3P + pyruvate (M00008)
* Citrate cycle (TCA cycle, Krebs cycle) (M00009)
* Glycine cleavage system (M00621)
* Phosphate acetyltransferase-acetate kinase pathway, acetyl-CoA => acetate (M00579)
* CAM (Crassulacean acid metabolism), dark (M00168)
* Pyruvate oxidation, pyruvate => acetyl-CoA (M00307)
* Methylcitrate cycle (M00982)
